SRR9205614.asm1 (Gibbons-Lab/2021_microbiome_course_data): genome-scale metabolic model of an organism or community that the file does not name
File SRR9205614.asm1.xml.gz in the GitHub repository Gibbons-Lab/2021_microbiome_course_data.
Description: This model was built with CarveMe version 1.5.1

The model has 2488 reactions, 1500 metabolites and 774 genes. Metabolites by compartment: cytosol 999, periplasm 253, extracellular space 248.
The model file names no subsystems; reactions are grouped by the subsystem or pathway that their identifiers have in BiGG, VMH, KEGG or MetaCyc, so a group may be only a fragment of its pathway.

Subsystems (reactions, genes):
- Exchange and demand reactions: 243, 0
- Transport, Inner Membrane: 203, 86
- Transport: 152, 89
- Alternate Carbon Metabolism: 125, 122
- Nucleotide Salvage Pathway: 119, 61
- Cofactor and Prosthetic Group Biosynthesis: 114, 106
- Glycerophospholipid metabolism: 105, 15
- PHAs Metabolism: 95, 3
- Transport, Outer Membrane Porin: 71, 5
- Amino Acid Metabolism: 53, 24
- Inorganic Ion Transport and Metabolism: 49, 54
- Nucleotide Metabolism: 47, 19
- Reactions with no subsystem: 45, 34
- Cell Envelope Biosynthesis: 42, 34
- Fatty Acid Metabolism: 42, 13
- Transport, extracellular: 39, 33
- Transport, Outer Membrane: 36, 8
- Murein Recycling: 34, 17
- Arginine and proline metabolism: 29, 20
- Membrane Lipid Metabolism: 29, 15
- Glycolysis / Gluconeogenesis: 29, 50
- Purine and Pyrimidine Biosynthesis: 28, 30
- Methionine Metabolism: 27, 22
- Oxidative Phosphorylation: 24, 37
- Cofactor and Prosthetic Group Metabolism: 23, 26
- Valine, leucine, and isoleucine metabolism: 21, 22
- Tyrosine, Tryptophan, and Phenylalanine Metabolism: 21, 28
- Pyrimidine metabolism: 20, 8
- Histidine metabolism: 19, 18
- Folate Metabolism: 18, 17
- Cysteine Metabolism: 17, 28
- Pyruvate metabolism: 17, 24
- Amino acids and related molecules: 17, 14
- Butanoate metabolism: 16, 17
- Murein Biosynthesis: 16, 9
- Citric Acid Cycle: 16, 20
- Threonine and Lysine Metabolism: 15, 22
- Pentose phosphate pathway: 15, 17
- Glycine and Serine Metabolism: 14, 18
- Transport, solvent extrusion: 14, 5
- Nitrogen metabolism: 12, 11
- Lipid Metabolism: 11, 6
- Purine metabolism: 11, 7
- Xenobiotic tolerance: 11, 5
- Carbohydrates and related molecules: 10, 9
- ATP-driven transport: 10, 6
- Lysine metabolism: 9, 5
- Lipids: 9, 8
- Alanine and Aspartate Metabolism: 9, 13
- Glutamate metabolism: 9, 16
- Fructose and mannose metabolism: 8, 12
- Carbohydrate Metabolism: 8, 5
- Energy Production and Conversion: 8, 7
- Nucleotides: 8, 7
- Polyprenyl Metabolism: 8, 4
- Metabolite Repair: 8, 2
- Lysine biosynthesis: 7, 4
- Valine, leucine and isoleucine degradation: 7, 6
- Redox Metabolism: 7, 8
- Glycine, serine and threonine metabolism: 7, 9
- Fatty acid activation: 7, 5
- Central Metabolism: 6, 8
- Secondary transporters: 6, 7
- Selenoamino acid metabolism: 6, 6
- Methylglyoxal Metabolism: 6, 10
- Folate biosynthesis: 6, 4
- Iron uptake and metabolism: 6, 3
- Transport, ABC system: 5, 4
- Fatty Acid Degradation: 5, 6
- Propanoate metabolism: 5, 6
- Glyoxylate Metabolism: 5, 3
- Xylan Metabolism: 5, 4
- Anaplerotic Reactions: 5, 5
- NAD Metabolism: 5, 3
- Nucleotides and nucleic acids: 4, 3
- Pentose and glucuronate interconversions: 4, 3
- TCA cycle: 4, 10
- Alginate biosynthesis: 4, 2
- Aromatic Compound degradation: 4, 2
- Starch and sucrose metabolism: 4, 7
- Transport of unknown mechanism: 4, 1
- Heavy Metal Tolerance: 4, 3
- Alternate Carbon and Nitrogen source, Amines and Polyamines Metabolism: 4, 2
- Galactose metabolism: 4, 4
- Membrane bioenergetics: 4, 4
- Fatty acid synthesis: 4, 8
- Vitamins and Cofactor Biosynthesis: 4, 2
- Amino acid metabolism: Valine, Leucine and Isoleucine biosynthesis: 3, 3
- Riboflavin metabolism: 3, 4
- Stickland Reaction: 3, 3
- Sulfur metabolism: 3, 2
- Nicotinate and nicotinamide metabolism: 3, 3
- Glyoxylate and dicarboxylate metabolism: 3, 5
- One carbon pool by folate: 3, 4
- Pyrimidine catabolism: 3, 3
- Oxidoreduction of electron transfer metabolites: 3, 4
- Terpenoid backbone biosynthesis: 3, 3
- Mannan Metabolism: 3, 1
- Inositol phosphate metabolism: 3, 3
- Pantothenate and CoA biosynthesis: 2, 2
- Ubiquinone and other terpenoid-quinone biosynthesis: 2, 2
- aminophosphonate metabolism: 2, 3
- Phosphonate and phosphinate metabolism: 2, 2
- Thiamine metabolism: 2, 2
- Coenzymes and prosthetic groups: 2, 2
- Purine metabolism (De novo): 2, 2
- Phenylalanine, tyrosine and tryptophan biosynthesis: 2, 3
- beta-Alanine metabolism: 2, 2
- ROS Detoxification: 2, 2
- Photosynthesis: 2, 2
- Glucan Metabolism: 2, 2
- Glutathione metabolism: 2, 2
- Nitrite metabolism: 2, 2
- Channel-type facilitator: 2, 5
- Cell Wall/Membrane/Envelope Metabolism: 2, 2
- Biomass and maintenance functions: 2, 2
- Gluconeogenesis: 2, 1
- Vitamin B6 metabolism: 2, 1
- Inorganic polyphosphates metabolism: 2, 1
- Aminosugar metabolism: 2, 6
- Alternate Carbon: 1, 1
- Alternate Carbon, Butanediol Metabolism: 1, 2
- Amino acid metabolism: Cysteine and Methionine metabolism: 1, 1
- IMP Biosynthesis: 1, 2
- Glycerolipid metabolism: 1, 3
- 1 2 Propanediol Catabolism: 1, 1
- Urea cycle/amino group metabolism: 1, 1
- Alanine, aspartate and glutamate metabolism: 1, 1
- Cell Envelope Biosynthesis, Cellulose Metabolism: 1, 1
- Alternate Carbon and Nitrogen source, Nucleotide Metabolism: 1, 0
- Other Amino Acid Metabolism: 1, 1
- Other function: 1, 1
- Alternate Carbon and Nitrogen source, D Amino acids Metabolism: 1, 0
- Pyrimidine Biosynthesis: 1, 1
- Pyrimidine metabolism (De novo): 1, 0
- Alternate Carbon, Ascorbate and Aldarate Metabolism: 1, 1
- Methionine Salvage: 1, 0
- Energy Metabolism: 1, 2
- Methane metabolism: 1, 2
- Phosphate and sulfur: 1, 0
- Cholesterol metabolism: 1, 3
- Lysine degradation: 1, 0
- Vitamin B12 and protoheme metabolism: 1, 1
- Photorespiration/Glyoxylate Degredation: 1, 1
- Calvin cycle/Pentose phosphate pathway: 1, 1
- Hydrogen production: 1, 2
- Teichoic acid biosynthesis: 1, 1
- Sulfite metabolism: 1, 0
- Citrate cycle (TCA cycle): 1, 1
- Fatty acid elongation: 1, 5
- L-alpha-aminoadipic acid (L-AAA) biosynthesis: 1, 0
- Laminarine Metabolism: 1, 2
- Cofactor and Prosthetic Group Biosynthesis, Terpenoid backbone biosynthesis: 1, 1
- Cofactor biosynthesis: Folate biosynthesis: 1, 2
- Other: 1, 0
- Aromatic Compounds Degradation, Phenylacetyl CoA Catabolom: 1, 0
- CoA Biosynthesis: 1, 1
- Translation: 1, 2
- Pyridoxine Metabolism: 1, 1
- Raffinose Metabolism: 1, 1
- Glycogen and sucrose metabolism: 1, 1
- FUM transport: 1, 1
- Thiamin Biosynthesis: 1, 1
- Tryptophan metabolism: 1, 4

Biomass reaction Biomass reaction: 0.000223 10-Formyltetrahydrofolate + 0.513689 L-Alanine + 0.000223 S-Adenosyl-L-methionine + 0.295792 L-Arginine + 0.241055 L-Asparagine + 0.241055 L-Aspartate + 54.1248 ATP + 0.005205 Calcium + 0.005205 Chloride + 0.000576 Coenzyme A + 0.0001 Co2+ + 0.133508 CTP + 0.000709 Copper + 0.09158 L-Cysteine + 0.026166 DATP + 0.027017 DCTP + 0.027017 DGTP + 0.026166 DTTP + 0.000223 Flavin adenine dinucleotide oxidized + 0.006715 Fe2+ + 0.007808 Iron (Fe3+) + 0.26316 L-Glutamine + 0.26316 L-Glutamate + 0.612638 Glycine + 0.215096 GTP + 48.6015 H2O + 0.094738 L-Histidine + 0.290529 L-Isoleucine + 0.195193 Potassium + 0.450531 L-Leucine + 0.343161 L-Lysine + 0.153686 L-Methionine + 0.008675 Magnesium + 0.000223 5,10-Methylenetetrahydrofolate + 0.000691 Manganese + 0.0001 Menaquinol 8 + 0.001831 Nicotinamide adenine dinucleotide + 0.000447 Nicotinamide adenine dinucleotide phosphate + 0.185265 L-Phenylalanine + 0.221055 L-Proline + 0.000223 Pyridoxal 5'-phosphate + 0.000223 Riboflavin C17H20N4O6 + 0.215792 L-Serine + 0.004338 Sulfate + 0.000223 5,6,7,8-Tetrahydrofolate + 0.000223 Thiamine diphosphate + 0.253687 L-Threonine + 0.056843 L-Tryptophan + 0.137896 L-Tyrosine + 0.1 Undecaprenyl-diphospho-N-acetylmuramoyl-(N-acetylglucosamine)-L-ala-D-glu-meso-2,6-diaminopimeloyl-D-ala-D-ala + 0.144104 UTP + 0.423162 L-Valine + 0.000341 Zinc => 53.95 ADP + 53.95 H+ + 53.9457 Phosphate + 0.773903 Diphosphate